Tryptophan metabolism - Achromobacter xylosoxidans NCTC10807
KEGG pathway axx00380
Organism: Achromobacter xylosoxidans NCTC10807 (Prokaryotes > Bacteria > Betaproteobacteria > Achromobacter)
Derived from the reference map by orthology, which does not show that the pathway is active here.
Class: Metabolism > Amino acid metabolism

Tryptophan metabolism, tryptophan => kynurenine => 2-aminomuconate (module M00038, partly present)
Step 1: L-Tryptophan => L-Formylkynurenine. L-Tryptophan + Oxygen <=> L-Formylkynurenine (R00678, EC 1.13.11.11). Catalysed by tryptophan 2,3-dioxygenase: kynA (ERS451415_01660).
Step 2: L-Formylkynurenine => L-Kynurenine. L-Formylkynurenine + H2O <=> Formate + L-Kynurenine (R01959, EC 3.5.1.9). Catalysed by arylformamidase: aes_1 (ERS451415_00459), aes_2 (ERS451415_04167); arylformamidase: kynB (ERS451415_01661).
Step 3: L-Kynurenine => 3-Hydroxy-L-kynurenine. Reaction R01960. No gene is listed for this step.
Step 4: 3-Hydroxy-L-kynurenine => 3-Hydroxyanthranilate. 3-Hydroxy-L-kynurenine + H2O <=> 3-Hydroxyanthranilate + L-Alanine (R02668, EC 3.7.1.3). Catalysed by kynureninase: kynU (ERS451415_05091).
Step 5: 3-Hydroxyanthranilate => 2-Amino-3-carboxymuconate semialdehyde. 3-Hydroxyanthranilate + Oxygen <=> 2-Amino-3-carboxymuconate semialdehyde (R02665, EC 1.13.11.6). Catalysed by 3-hydroxyanthranilate 3,4-dioxygenase: ERS451415_05311.
Step 6: 2-Amino-3-carboxymuconate semialdehyde => 2-Aminomuconate semialdehyde. 2-Amino-3-carboxymuconate semialdehyde <=> 2-Aminomuconate semialdehyde + CO2 (R04323, EC 4.1.1.45). Catalysed by aminocarboxymuconate-semialdehyde decarboxylase: ERS451415_05312.
Step 7: 2-Aminomuconate semialdehyde => 2-Aminomuconate. 2-Aminomuconate semialdehyde + NAD+ + H2O <=> 2-Aminomuconate + H+ + NADH (R03889, EC 1.2.1.32). Catalysed by aminomuconate-semialdehyde/2-hydroxymuconate-6-semialdehyde dehydrogenase: amnC (ERS451415_05308).

Further reactions
  3-Hydroxyanthranilate => Cinnavalininate. 2 3-Hydroxyanthranilate + 4 Oxygen <=> Cinnavalininate + 2 Superoxide + 2 Hydrogen peroxide + 2 H+ (R02670, EC 1.11.1.6). Catalysed by catalase: katE (ERS451415_04171), katA (ERS451415_06211).
  Indole-3-acetaldehyde => Indole-3-acetate. Indole-3-acetaldehyde + NAD+ + H2O <=> Indole-3-acetate + NADH + H+ (R02678, EC 1.2.1.3). Catalysed by aldehyde dehydrogenase (NAD+): puuC_2 (ERS451415_02338).
  (Indol-3-yl)acetamide => Indole-3-acetate. (Indol-3-yl)acetamide + H2O <=> Indole-3-acetate + Ammonia (R03096, EC 3.5.1.4, 3.5.1.-). Catalysed by amidase: amiE (ERS451415_00385), nylA_1 (ERS451415_01884), gatA_7 (ERS451415_04704), nylA_2 (ERS451415_05511), gatA_4 (ERS451415_03322), gatA_5 (ERS451415_03470), gatA_10 (ERS451415_05506); indoleacetamide hydrolase: mdlY (ERS451415_00519).
  3-Indoleacetonitrile => Indole-3-acetate. 3-Indoleacetonitrile + 2 H2O <=> Indole-3-acetate + Ammonia (R03093, EC 3.5.5.1). Catalysed by nitrilase: nitA_2 (ERS451415_01288), nitA_1 (ERS451415_00457).
  L-Formylkynurenine => Formylanthranilate. L-Formylkynurenine + H2O <=> Formylanthranilate + L-Alanine (R03936, EC 3.7.1.3). Catalysed by kynureninase: kynU.
  Formylanthranilate => Anthranilate. Formylanthranilate + H2O <=> Formate + Anthranilate (R00988, EC 3.5.1.9). Catalysed by arylformamidase: aes_1, aes_2; arylformamidase: kynB.
  L-Kynurenine => Anthranilate. L-Kynurenine + H2O <=> Anthranilate + L-Alanine (R00987, EC 3.7.1.3). Catalysed by kynureninase: kynU.
  2-Oxoadipate => Glutaryl-CoA. 2-Oxoadipate + CoA + NAD+ <=> Glutaryl-CoA + CO2 + NADH + H+ (R01933, EC 1.2.1.-). Catalysed by dihydrolipoyl dehydrogenase: lpd_1 (ERS451415_01546), lpd_2 (ERS451415_05627), lpdV (ERS451415_02355), pdhD (ERS451415_02635), lpdA (ERS451415_02402); 2-oxoglutarate dehydrogenase E2 component (dihydrolipoamide succinyltransferase): sucB_1 (ERS451415_01545).
  Glutaryl-CoA => Crotonoyl-CoA. Glutaryl-CoA + Electron-transferring flavoprotein <=> Crotonoyl-CoA + Reduced electron-transferring flavoprotein + CO2 (R02488, EC 1.3.8.6). Catalysed by glutaryl-CoA dehydrogenase: ERS451415_04881.
  Crotonoyl-CoA => (S)-3-Hydroxybutanoyl-CoA. (S)-3-Hydroxybutanoyl-CoA <=> Crotonoyl-CoA + H2O (R03026, EC 4.2.1.17). Catalysed by enoyl-CoA hydratase: echA8_1 (ERS451415_00397); 3-hydroxyacyl-CoA dehydrogenase / enoyl-CoA hydratase / 3-hydroxybutyryl-CoA epimerase: fadJ_2 (ERS451415_04374).
  (S)-3-Hydroxybutanoyl-CoA => Acetoacetyl-CoA. (S)-3-Hydroxybutanoyl-CoA + NAD+ <=> Acetoacetyl-CoA + NADH + H+ (R01975, EC 1.1.1.35). Catalysed by 3-hydroxyacyl-CoA dehydrogenase / enoyl-CoA hydratase / 3-hydroxybutyryl-CoA epimerase: fadJ_2.
  Acetoacetyl-CoA => Acetyl-CoA. 2 Acetyl-CoA <=> CoA + Acetoacetyl-CoA (R00238, EC 2.3.1.16, 2.3.1.9). Catalysed by acetyl-CoA C-acetyltransferase: thlA_2 (ERS451415_04113), ERS451415_02304, bktB (ERS451415_04665), thlA_1 (ERS451415_00117), phbA (ERS451415_04373), pcaF_1 (ERS451415_03291), pcaF_3 (ERS451415_04106), ERS451415_00110.
  2-Aminomuconate => gamma-Oxalocrotonate. 2-Aminomuconate + H2O <=> gamma-Oxalocrotonate + Ammonia (R03887, EC 3.5.99.5). Catalysed by 2-aminomuconate deaminase: amnD (ERS451415_05309).
  5-Hydroxy-N-formylkynurenine => 5-Hydroxykynurenine. 5-Hydroxy-N-formylkynurenine + H2O <=> 5-Hydroxykynurenine + Formate (R04911, EC 3.5.1.9). Catalysed by arylformamidase: aes_1, aes_2; arylformamidase: kynB.
  5-Hydroxyindoleacetaldehyde => 5-Hydroxyindoleacetate. 5-Hydroxyindoleacetaldehyde + NAD+ + H2O <=> 5-Hydroxyindoleacetate + H+ + NADH (R04903, EC 1.2.1.3). Catalysed by aldehyde dehydrogenase (NAD+): puuC_2.
